filtered-Reactions.tbl (DriesClose/Validation-PaRMMoSaHN): ethylene glycol degradation
Organism: an organism or community that the file does not name
6 reactions and 5 genes.

1. 1,2-Ethanediol:NAD+ oxidoreductase, EC 1.1.1.77
   NAD + 1,2-Ethanediol <-> H+ + NADH + Glycolaldehyde  (cytosol)
   Genes: EGBHEG_02120 or EGBHEG_09470 or EGBHEG_22150 or EGBHEG_23635

2. glycolaldehyde:NAD+ oxidoreductase, EC 1.2.1.21
   H2O + NAD + Glycolaldehyde <-> 2 H+ + NADH + Glycolate  (cytosol)
   Genes: EGBHEG_12345

3. Propane-1,2-diol:NAD+ oxidoreductase, EC 1.1.1.77
   NAD + 1,2-Propanediol <-> H+ + NADH + L-Lactaldehyde  (cytosol)
   Genes: EGBHEG_02120 or EGBHEG_09470 or EGBHEG_22150 or EGBHEG_23635

4. (S)-lactaldehyde:NAD+ oxidoreductase, EC 1.2.1.21
   H2O + NAD + L-Lactaldehyde -> 2 H+ + NADH + L-Lactate  (cytosol)
   Genes: EGBHEG_12345

5. (S)-Propane-1,2-diol:NAD+ oxidoreductase, EC 1.1.1.77
   NAD + (2S)-propane-1,2-diol <-> H+ + NADH + L-Lactaldehyde  (cytosol)
   Genes: EGBHEG_02120 or EGBHEG_09470 or EGBHEG_22150 or EGBHEG_23635

6. (R)-Propane-1,2-diol:NAD+ oxidoreductase, EC 1.1.1.77
   NAD + (R)-1,2-Propanediol <-> H+ + NADH + D-Lactaldehyde  (cytosol)
   Genes: EGBHEG_02120 or EGBHEG_09470 or EGBHEG_22150 or EGBHEG_23635